A KEGG organism pathway
Organism: Malurus melanocephalus (red-backed fairy wren) (Eukaryotes > Animals > Birds > Passeriformes) (part 12 of 13)
Projected from a reference pathway through KEGG orthologs, so not all of it need apply to this organism.

[Further reactions]
- N-Trimethyl-2-aminoethylphosphonate <=> CMP-N-trimethyl-2-aminoethylphosphonate. CTP + N-Trimethyl-2-aminoethylphosphonate <=> Diphosphate + CMP-N-trimethyl-2-aminoethylphosphonate (R02590, EC 2.7.7.15). Catalysed by choline-phosphate cytidylyltransferase: PCYT1A, PCYT1B.
- CMP-N-trimethyl-2-aminoethylphosphonate <=> Diacylglyceryl-N-trimethyl-2-aminoethylphosphonate. CMP-N-trimethyl-2-aminoethylphosphonate + 1,2-Diacyl-sn-glycerol <=> CMP + Diacylglyceryl-N-trimethyl-2-aminoethylphosphonate (R04922, EC 2.7.8.2). Catalysed by diacylglycerol cholinephosphotransferase: CHPT1; choline/ethanolamine phosphotransferase: CEPT1.
- beta-D-Fructose 2,6-bisphosphate <=> beta-D-Fructose 6-phosphate. beta-D-Fructose 2,6-bisphosphate + H2O <=> beta-D-Fructose 6-phosphate + Orthophosphate (R02731, EC 3.1.3.46). Catalysed by 6-phosphofructo-2-kinase / fructose-2,6-biphosphatase 3: PFKFB3 (130579669); fructose-2,6-bisphosphatase: TIGAR (130581574).
- beta-D-Fructose 6-phosphate <=> alpha-D-Glucose 6-phosphate. alpha-D-Glucose 6-phosphate <=> beta-D-Fructose 6-phosphate (R02740, EC 5.3.1.9). Catalysed by glucose-6-phosphate isomerase: GPI.
- 2-Deoxy-D-ribose 1-phosphate <=> 2-Deoxy-D-ribose 5-phosphate (R02749, EC 5.4.2.7). Catalysed by phosphoglucomutase / phosphopentomutase: PGM2.
- 2-Deoxy-D-ribose 5-phosphate <=> D-Glyceraldehyde 3-phosphate. 2-Deoxy-D-ribose 5-phosphate <=> D-Glyceraldehyde 3-phosphate + Acetaldehyde (R01066, EC 4.1.2.4). Catalysed by deoxyribose-phosphate aldolase: DERA (130588959).
- 2-Deoxy-D-ribose 5-phosphate <=> Deoxyribose. 2-Deoxy-D-ribose 5-phosphate + ADP <=> Deoxyribose + ATP (R02750, EC 2.7.1.15). Catalysed by ribokinase: RBKS.
- 3-Oxoacyl-[acyl-carrier protein] <=> (3R)-3-Hydroxyacyl-[acyl-carrier protein]. (3R)-3-Hydroxyacyl-[acyl-carrier protein] + NADP+ <=> 3-Oxoacyl-[acyl-carrier protein] + NADPH + H+ (R02767, EC 1.1.1.-). Catalysed by carbonyl reductase 4 / 3-oxoacyl-[acyl-carrier protein] reductase beta subunit: CBR4.
- (3R)-3-Hydroxyacyl-[acyl-carrier protein] <=> trans-2,3-Dehydroacyl-[acyl-carrier protein]. (3R)-3-Hydroxyacyl-[acyl-carrier protein] <=> trans-2,3-Dehydroacyl-[acyl-carrier protein] + H2O (R10208, EC 4.2.1.-). Catalysed by 3-hydroxyacyl-thioester dehydratase, animal type: HTD2.
- P1,P4-Bis(5'-xanthosyl) tetraphosphate <=> XTP. P1,P4-Bis(5'-xanthosyl) tetraphosphate + H2O <=> XTP + Xanthosine 5'-phosphate (R02805, EC 3.6.1.17). Catalysed by bis(5'-nucleosidyl)-tetraphosphatase: NUDT2.
- XTP <=> Xanthosine 5'-phosphate. XTP + H2O <=> Xanthosine 5'-phosphate + Diphosphate (R02720, EC 3.6.1.66). Catalysed by XTP/dITP diphosphohydrolase: ITPA.
- 21-Deoxycortisol <=> Cortisol. 21-Deoxycortisol + [Reduced NADPH---hemoprotein reductase] + Oxygen <=> Cortisol + [Oxidized NADPH---hemoprotein reductase] + H2O (R02838, EC 1.14.14.16). Catalysed by steroid 21-monooxygenase: 130588046.
- 5-Hydroxyindoleacetaldehyde <=> Serotonin. Serotonin + H2O + Oxygen <=> 5-Hydroxyindoleacetaldehyde + Ammonia + Hydrogen peroxide (R02908, EC 1.4.3.4). Catalysed by monoamine oxidase: 130584568, 130584569.
- Pantetheine <=> Pantetheine 4'-phosphate. ATP + Pantetheine <=> ADP + Pantetheine 4'-phosphate (R02971, EC 2.7.1.33). Catalysed by type II pantothenate kinase: PANK2, PANK1, PANK3.
- Pantetheine <=> Pantothenate. Pantetheine + H2O <=> Pantothenate + Cysteamine (R02973, EC 3.5.1.92). Catalysed by pantetheine hydrolase: 130572596, 130572598, 130572599.
- Leukotriene B4 <=> Leukotriene A4. Leukotriene A4 + H2O <=> Leukotriene B4 (R03057, EC 3.3.2.6). Catalysed by leukotriene-A4 hydrolase: LTA4H (130586343).
- Leukotriene A4 <=> 5(S)-HPETE. 5(S)-HPETE <=> Leukotriene A4 + H2O (R03058, EC 1.13.11.34). Catalysed by arachidonate 5-lipoxygenase: ALOX5 (130578798).
- 5(S)-HPETE <=> Arachidonate. Arachidonate + Oxygen <=> 5(S)-HPETE (R01595, EC 1.13.11.34). Catalysed by arachidonate 5-lipoxygenase: ALOX5.
- 5(S)-HPETE <=> 5(S)-HETE. 2 Glutathione + 5(S)-HPETE <=> Glutathione disulfide + 5(S)-HETE + H2O (R07034, EC 1.11.1.12). Catalysed by phospholipid-hydroperoxide glutathione peroxidase: GPX4.
- Leukotriene C4 <=> Leukotriene A4. Leukotriene A4 + Glutathione <=> Leukotriene C4 (R03059, EC 4.4.1.20). Catalysed by leukotriene-C4 synthase: 130579347, 130579365.
- 3-Mercaptolactate <=> Mercaptopyruvate. 3-Mercaptolactate + NAD+ <=> Mercaptopyruvate + NADH + H+ (R03104, EC 1.1.1.27). Catalysed by L-lactate dehydrogenase: 130575396, LDHB.
- N-Formyl-L-aspartate <=> L-Aspartate. N-Formyl-L-aspartate + H2O <=> Formate + L-Aspartate (R00526, EC 3.5.1.15). Catalysed by aspartoacylase: ASPA.
- 4-Trimethylammoniobutanal <=> 4-Trimethylammoniobutanoate. 4-Trimethylammoniobutanal + NAD+ + H2O <=> 4-Trimethylammoniobutanoate + NADH + H+ (R03283, EC 1.2.1.3, 1.2.1.47). Catalysed by aldehyde dehydrogenase (NAD+): ALDH3A2, ALDH2, ALDH16A1; aldehyde dehydrogenase family 9 member A1: ALDH9A1; aldehyde dehydrogenase family 7 member A1: ALDH7A1.
- 4-Trimethylammoniobutanoate <=> Carnitine. 4-Trimethylammoniobutanoate + 2-Oxoglutarate + Oxygen <=> Carnitine + Succinate + CO2 (R02397, EC 1.14.11.1). Catalysed by gamma-butyrobetaine dioxygenase: BBOX1 (130581582).
- Pseudouridine <=> Pseudouridine 5'-phosphate. ATP + Pseudouridine <=> ADP + Pseudouridine 5'-phosphate (R03315, EC 2.7.1.83). Catalysed by pseudouridylate synthase / pseudouridine kinase: 130578421.
- D-myo-Inositol 1,3-bisphosphate <=> Inositol 1-phosphate. D-myo-Inositol 1,3-bisphosphate + H2O <=> Inositol 1-phosphate + Orthophosphate (R03330, EC 3.1.3.64). Catalysed by myotubularin: MTM1.
- Protein lysine <=> Procollagen 5-hydroxy-L-lysine. Protein lysine + 2-Oxoglutarate + Oxygen <=> Procollagen 5-hydroxy-L-lysine + Succinate + CO2 (R03376, EC 1.14.11.4). Catalysed by procollagen-lysine,2-oxoglutarate 5-dioxygenase 1: PLOD1 (130583484); procollagen-lysine,2-oxoglutarate 5-dioxygenase 2: PLOD2 (130579606).
- Procollagen 5-hydroxy-L-lysine <=> 5-(D-Galactosyloxy)-L-lysine-procollagen. UDP-alpha-D-galactose + Procollagen 5-hydroxy-L-lysine <=> UDP + 5-(D-Galactosyloxy)-L-lysine-procollagen (R03380, EC 2.4.1.50). Catalysed by collagen beta-1,O-galactosyltransferase: COLGALT2 (130581552), 130587226.
- L-Hydroxylysine <=> 5-Phosphooxy-L-lysine. GTP + L-Hydroxylysine <=> GDP + 5-Phosphooxy-L-lysine (R03378, EC 2.7.1.81). Catalysed by hydroxylysine kinase: HYKK (130575044).
- 5-Phosphooxy-L-lysine <=> L-2-Aminoadipate 6-semialdehyde. 5-Phosphooxy-L-lysine + H2O <=> L-2-Aminoadipate 6-semialdehyde + Ammonia + Orthophosphate (R10270, EC 4.2.3.134). Catalysed by 5-phosphonooxy-L-lysine phospho-lyase: PHYKPL (130577956).
- 1-(1-Alkenyl)-sn-glycero-3-phosphoethanolamine <=> sn-Glycero-3-phosphoethanolamine. 1-(1-Alkenyl)-sn-glycero-3-phosphoethanolamine + H2O <=> Aldehyde + sn-Glycero-3-phosphoethanolamine (R03415, EC 3.3.2.2). Catalysed by alkenylglycerophosphocholine hydrolase: TMEM86A (130575391).
- N6,N6,N6-Trimethyl-L-lysine <=> (3S)-3-Hydroxy-N6,N6,N6-trimethyl-L-lysine. N6,N6,N6-Trimethyl-L-lysine + 2-Oxoglutarate + Oxygen <=> (3S)-3-Hydroxy-N6,N6,N6-trimethyl-L-lysine + Succinate + CO2 (R03451, EC 1.14.11.8). Catalysed by trimethyllysine dioxygenase: TMLHE (130578712).
- 1D-myo-Inositol 3,4,5,6-tetrakisphosphate <=> 1D-myo-Inositol 1,3,4,5,6-pentakisphosphate. ATP + 1D-myo-Inositol 3,4,5,6-tetrakisphosphate <=> ADP + 1D-myo-Inositol 1,3,4,5,6-pentakisphosphate (R03479, EC 2.7.1.134). Catalysed by inositol-1,3,4-trisphosphate 5/6-kinase / inositol-tetrakisphosphate 1-kinase: ITPK1.
- Phylloquinone <=> Vitamin K1 epoxide. Phylloquinone + Oxidized dithiothreitol + H2O <=> Vitamin K1 epoxide + Dithiothreitol (R03511, EC 1.17.4.4). Catalysed by vitamin-K-epoxide reductase (warfarin-sensitive): VKORC1L1 (130586015), 130586976.
- 2-Hydroxyglutarate <=> 2-Oxoglutarate. 2-Hydroxyglutarate + FAD <=> 2-Oxoglutarate + FADH2 (R03534, EC 1.1.99.2). Catalysed by 2-hydroxyglutarate dehydrogenase: L2HGDH (130583787).
- L-Selenocysteine <=> L-Alanine + Hydrogen selenide. L-Selenocysteine + Reduced acceptor <=> Hydrogen selenide + L-Alanine + Acceptor (R03599, EC 4.4.1.16). Catalysed by selenocysteine lyase: SCLY (130585438).
- Hydrogen selenide <=> Selenophosphoric acid. ATP + Hydrogen selenide + H2O <=> AMP + Selenophosphoric acid + Orthophosphate (R03595, EC 2.7.9.3). Catalysed by selenide, water dikinase: SEPHS1 (130573762).
- Selenophosphoric acid <=> L-Selenocysteinyl-tRNA(Sec). O-Phosphoseryl-tRNA(Sec) + Selenophosphoric acid + H2O <=> L-Selenocysteinyl-tRNA(Sec) + 2 Orthophosphate (R08224, EC 2.9.1.2). Catalysed by O-phospho-L-seryl-tRNASec:L-selenocysteinyl-tRNA synthase: SEPSECS (130572986).
- Linoleate <=> Phosphatidylcholine. Phosphatidylcholine + H2O <=> 1-Acyl-sn-glycero-3-phosphocholine + Linoleate (R07064, EC 3.1.1.4). Catalysed by secretory phospholipase A2: 130572434, PLA2G10, PLA2G12A, PROCA1, PLA2G1B, PLA2G12B, 130585076, 130585077, 130585078, 130585079, 130587140; phospholipase B1, membrane-associated: PLB1; cytosolic phospholipase A2: 130572395, PLA2G4B, 130573455, 130573476, 130573484, 130573491, PLA2G4F, PLA2G4A; calcium-independent phospholipase A2: PLA2G6.
- Glutaminyl-tRNA <=> L-Glutamine. ATP + L-Glutamine + tRNA(Gln) <=> AMP + Diphosphate + Glutaminyl-tRNA (R03652, EC 6.1.1.18). Catalysed by glutaminyl-tRNA synthetase: QARS1 (130589149).
- L-Dopachrome <=> 5,6-Dihydroxyindole-2-carboxylate (R03673, EC 5.3.3.12). Catalysed by dopachrome tautomerase: DCT (130577794).
- 5,6-Dihydroxyindole-2-carboxylate <=> 5,6-Indolequinone-2-carboxylic acid. 2 5,6-Dihydroxyindole-2-carboxylate + Oxygen <=> 2 5,6-Indolequinone-2-carboxylic acid + 2 H2O (R08965, EC 1.14.18.-). Catalysed by tyrosinase-related protein 1: TYRP1 (130578433).
- 5,6-Dihydroxyindole <=> Indole-5,6-quinone. 2 5,6-Dihydroxyindole + Oxygen <=> 2 Indole-5,6-quinone + 2 H2O (R04884, EC 1.14.18.1). Catalysed by tyrosinase: TYR.
- Aminoacetone <=> Methylglyoxal. Aminoacetone + H2O + Oxygen <=> Methylglyoxal + Ammonia + Hydrogen peroxide (R02529, EC 1.4.3.21, 1.4.3.4). Catalysed by monoamine oxidase: 130584568, 130584569; primary-amine oxidase: 130581429, 130581455.
- Linoleoyl-CoA <=> gamma-Linolenoyl-CoA. Linoleoyl-CoA + 2 Ferrocytochrome b5 + Oxygen + 2 H+ <=> gamma-Linolenoyl-CoA + 2 Ferricytochrome b5 + 2 H2O (R03814, EC 1.14.19.3). Catalysed by acyl-CoA 6-desaturase (Delta-6 desaturase): 130580081.
- Tryparedoxin <=> Tryparedoxin disulfide. 2'-Deoxyribonucleoside diphosphate + Tryparedoxin disulfide + H2O <=> Ribonucleoside diphosphate + Tryparedoxin (R08363, EC 1.17.4.1). Catalysed by ribonucleoside-diphosphate reductase subunit M1: RRM1; ribonucleoside-diphosphate reductase subunit M2: RRM2B, RRM2.
- Protein lysine <=> Protein N6-methyl-L-lysine. Protein lysine + S-Adenosyl-L-methionine <=> Protein N6-methyl-L-lysine + S-Adenosyl-L-homocysteine (R03875, EC 2.1.1.354, 2.1.1.355, 2.1.1.356, 2.1.1.357, 2.1.1.359, 2.1.1.360, 2.1.1.361, 2.1.1.364, 2.1.1.367, 2.1.1.370, 2.1.1.371, 2.1.1.60). Catalysed by [histone H3]-lysine9 N-methyltransferase (ecotropic virus integration site 1 protein): MECOM (130580755); [histone H3]-lysine4 N-trimethyltransferase ASH1L: ASH1L (130586867); [histone H3]-lysine4 N-trimethyltransferase MLL1: KMT2A (130581108); [histone H3]-lysine4 N-trimethyltransferase MLL2: KMT2D (130584132); [histone H3]-lysine4 N-trimethyltransferase MLL3: KMT2C (130573147); [histone H3]-lysine4 N-trimethyltransferase MLL5: KMT2E (130572663); [histone H3]-lysine9 N-trimethyltransferase SUV39H: SUV39H2 (130573756); [histone H3]-lysine9 N-trimethyltransferase EHMT: 130580701; [histone H3]-lysine4 N-trimethyltransferase SETD1: SETD1B (130580359); [histone H3]-lysine36 N-trimethyltransferase: SETD2 (130574556); [histone H3]-lysine36 N-dimethyltransferase NSD2: NSD2 (130578146); [histone H3]-lysine4 N-dimethyltransferase / [histone H3]-lysine27 N-dimethyltransferase: NSD3 (130586094); [histone H3]-lysine4/36 N-trimethyltransferase SMYD: SMYD2 (130573024), SMYD1 (130582787), SMYD3 (130588779); [histone H3]-lysine79 N-trimethyltransferase: 130585505; [histone H4]-lysine20 N-methyltransferase SETD8: KMT5A (130581001); [histone H3]-lysine27 N-trimethyltransferase EZH2: EZH2 (130584536); [histone H3]-lysine4 N-methyltransferase: SETD7 (130582140); [histone H3]-lysine9 N-trimethyltransferase PRDM2: 130586690, PRDM2 (130586844); [histone H3]-lysine36 N-dimethyltransferase SETMAR: 130580640; [histone H3]-lysine36 N-dimethyltransferase NSD1: NSD1 (130580761); [histone H3]-lysine27 N-trimethyltransferase EZH1: EZH1 (130581428); [histone H3]-lysine9 N-trimethyltransferase SETDB2: SETDB2 (130574260); calmodulin-lysine N-methyltransferase: CAMKMT (130578222); [histone H4]-lysine20 N-methyltransferase PRDM6: PRDM6 (130574514); [histone H3]-lysine9 N-methyltransferase: PRDM16 (130583234).
- Protein N6-methyl-L-lysine <=> Protein N6,N6-dimethyl-L-lysine. S-Adenosyl-L-methionine + Protein N6-methyl-L-lysine <=> S-Adenosyl-L-homocysteine + Protein N6,N6-dimethyl-L-lysine (R04866, EC 2.1.1.354, 2.1.1.355, 2.1.1.356, 2.1.1.357, 2.1.1.359, 2.1.1.360, 2.1.1.362, 2.1.1.370, 2.1.1.371, 2.1.1.60). Catalysed by [histone H3]-lysine4 N-trimethyltransferase ASH1L: ASH1L; [histone H3]-lysine4 N-trimethyltransferase MLL1: KMT2A; [histone H3]-lysine4 N-trimethyltransferase MLL2: KMT2D; [histone H3]-lysine4 N-trimethyltransferase MLL3: KMT2C; [histone H3]-lysine4 N-trimethyltransferase MLL5: KMT2E; [histone H3]-lysine9 N-trimethyltransferase SUV39H: SUV39H2; [histone H3]-lysine9 N-trimethyltransferase EHMT: 130580701; [histone H3]-lysine4 N-trimethyltransferase SETD1: SETD1B; [histone H3]-lysine36 N-trimethyltransferase: SETD2; [histone H3]-lysine36 N-dimethyltransferase NSD2: NSD2; [histone H3]-lysine4 N-dimethyltransferase / [histone H3]-lysine27 N-dimethyltransferase: NSD3; [histone H3]-lysine4/36 N-trimethyltransferase SMYD: SMYD2, SMYD1, SMYD3; [histone H3]-lysine79 N-trimethyltransferase: 130585505; [histone H4]-N-methyl-L-lysine20 N-methyltransferase: KMT5B (130576653); [histone H3]-lysine27 N-trimethyltransferase EZH2: EZH2; [histone H3]-lysine9 N-trimethyltransferase PRDM2: 130586690, PRDM2; [histone H3]-lysine36 N-dimethyltransferase SETMAR: 130580640; [histone H3]-lysine36 N-dimethyltransferase NSD1: NSD1; [histone H3]-lysine27 N-trimethyltransferase EZH1: EZH1; [histone H3]-lysine9 N-trimethyltransferase SETDB2: SETDB2; calmodulin-lysine N-methyltransferase: CAMKMT.
- Protein N6,N6-dimethyl-L-lysine <=> Protein N6,N6,N6-trimethyl-L-lysine. S-Adenosyl-L-methionine + Protein N6,N6-dimethyl-L-lysine <=> S-Adenosyl-L-homocysteine + Protein N6,N6,N6-trimethyl-L-lysine (R04867, EC 2.1.1.354, 2.1.1.355, 2.1.1.356, 2.1.1.359, 2.1.1.360, 2.1.1.366, 2.1.1.60). Catalysed by [histone H3]-lysine4 N-trimethyltransferase ASH1L: ASH1L; [histone H3]-lysine4 N-trimethyltransferase MLL1: KMT2A; [histone H3]-lysine4 N-trimethyltransferase MLL2: KMT2D; [histone H3]-lysine4 N-trimethyltransferase MLL3: KMT2C; [histone H3]-lysine4 N-trimethyltransferase MLL5: KMT2E; [histone H3]-lysine9 N-trimethyltransferase SUV39H: SUV39H2; [histone H3]-lysine9 N-trimethyltransferase EHMT: 130580701; [histone H3]-N6,N6-dimethyl-lysine9 N-methyltransferase: SETDB1 (130587054); [histone H3]-lysine4 N-trimethyltransferase SETD1: SETD1B; [histone H3]-lysine36 N-trimethyltransferase: SETD2; [histone H3]-lysine36 N-dimethyltransferase NSD2: NSD2; [histone H3]-lysine4 N-dimethyltransferase / [histone H3]-lysine27 N-dimethyltransferase: NSD3; [histone H3]-lysine4/36 N-trimethyltransferase SMYD: SMYD2, SMYD1, SMYD3; [histone H3]-lysine79 N-trimethyltransferase: 130585505; [histone H3]-lysine27 N-trimethyltransferase EZH2: EZH2; [histone H3]-lysine9 N-trimethyltransferase PRDM2: 130586690, PRDM2; [histone H3]-lysine36 N-dimethyltransferase NSD1: NSD1; [histone H3]-lysine27 N-trimethyltransferase EZH1: EZH1; [histone H3]-lysine9 N-trimethyltransferase SETDB2: SETDB2; calmodulin-lysine N-methyltransferase: CAMKMT.
- Glutaminyl-tRNA <=> L-Glutamyl-tRNA(Gln). Glutaminyl-tRNA + L-Glutamate + Orthophosphate + ADP <=> L-Glutamyl-tRNA(Gln) + L-Glutamine + ATP + H2O (R03905, EC 6.3.5.7). Catalysed by aspartyl-tRNA(Asn)/glutamyl-tRNA(Gln) amidotransferase subunit A: QRSL1 (130589023); aspartyl-tRNA(Asn)/glutamyl-tRNA(Gln) amidotransferase subunit B: GATB (130579502); aspartyl-tRNA(Asn)/glutamyl-tRNA(Gln) amidotransferase subunit C: GATC (130578254).
- Chondroitin <=> Dermatan (R04104, EC 5.1.3.19). Catalysed by chondroitin-glucuronate 5-epimerase: DSE (130575236), DSEL (130581921).
- 3-Hydroxyisovaleryl-CoA <=> 3-Methylcrotonyl-CoA. 3-Hydroxyisovaleryl-CoA <=> 3-Methylcrotonyl-CoA + H2O (R04137, EC 4.2.1.17). Catalysed by enoyl-CoA hydratase: ECHS1; enoyl-CoA hydratase / 3-hydroxyacyl-CoA dehydrogenase / 3,2-trans-enoyl-CoA isomerase: EHHADH; enoyl-CoA hydratase / long-chain 3-hydroxyacyl-CoA dehydrogenase: HADHA.
- 2-Acyl-1-alkyl-sn-glycero-3-phosphate <=> 1-Alkyl-2-acylglycerol. 2-Acyl-1-alkyl-sn-glycero-3-phosphate + H2O <=> 1-Alkyl-2-acylglycerol + Orthophosphate (R04162, EC 3.1.3.4). Catalysed by phospholipid phosphatase: PLPP2, PLPP3, PLPP1.
- Globoside <=> alpha-D-Galactosyl-(1->4)-beta-D-galactosyl-(1->4)-beta-D-glucosyl-(1<->1)-ceramide. alpha-D-Galactosyl-(1->4)-beta-D-galactosyl-(1->4)-beta-D-glucosyl-(1<->1)-ceramide + N-Acetyl-D-galactosamine <=> Globoside + H2O (R04184, EC 3.2.1.52). Catalysed by hexosaminidase: HEXB, HEXA.
- alpha-D-Galactosyl-(1->4)-beta-D-galactosyl-(1->4)-beta-D-glucosyl-(1<->1)-ceramide <=> Lactosylceramide. alpha-D-Galactosyl-(1->4)-beta-D-galactosyl-(1->4)-beta-D-glucosyl-(1<->1)-ceramide + H2O <=> D-Galactose + Lactosylceramide (R03618, EC 3.2.1.22). Catalysed by alpha-galactosidase: GLA.
- (2S,3S)-3-Hydroxy-2-methylbutanoyl-CoA <=> 2-Methylacetoacetyl-CoA. (2S,3S)-3-Hydroxy-2-methylbutanoyl-CoA + NAD+ <=> 2-Methylacetoacetyl-CoA + NADH + H+ (R04203, EC 1.1.1.178, 1.1.1.35). Catalysed by 3-hydroxyacyl-CoA dehydrogenase: HADH; enoyl-CoA hydratase / 3-hydroxyacyl-CoA dehydrogenase / 3,2-trans-enoyl-CoA isomerase: EHHADH; 3-hydroxyacyl-CoA dehydrogenase / 3-hydroxy-2-methylbutyryl-CoA dehydrogenase: HSD17B10 (130586734).
- (2S,3S)-3-Hydroxy-2-methylbutanoyl-CoA <=> 2-Methylbut-2-enoyl-CoA. (2S,3S)-3-Hydroxy-2-methylbutanoyl-CoA <=> 2-Methylbut-2-enoyl-CoA + H2O (R04204, EC 4.2.1.17). Catalysed by enoyl-CoA hydratase: ECHS1; enoyl-CoA hydratase / 3-hydroxyacyl-CoA dehydrogenase / 3,2-trans-enoyl-CoA isomerase: EHHADH; enoyl-CoA hydratase / long-chain 3-hydroxyacyl-CoA dehydrogenase: HADHA.
- 2-Methylbut-2-enoyl-CoA <=> (S)-2-Methylbutanoyl-CoA. (S)-2-Methylbutanoyl-CoA + Acceptor <=> 2-Methylbut-2-enoyl-CoA + Reduced acceptor (R03172, EC 1.3.8.1, 1.3.8.5, 1.3.8.7). Catalysed by butyryl-CoA dehydrogenase: ACADS; acyl-CoA dehydrogenase: ACADM; short-chain 2-methylacyl-CoA dehydrogenase: ACADSB.
- 2-Aminoethylphosphonate <=> CMP-2-aminoethylphosphonate. CTP + 2-Aminoethylphosphonate <=> Diphosphate + CMP-2-aminoethylphosphonate (R04247, EC 2.7.7.14). Catalysed by ethanolamine-phosphate cytidylyltransferase: PCYT2.
- CMP-2-aminoethylphosphonate <=> Diacylglyceryl-2-aminoethylphosphonate. CMP-2-aminoethylphosphonate + 1,2-Diacyl-sn-glycerol <=> CMP + Diacylglyceryl-2-aminoethylphosphonate (R04920, EC 2.7.8.1). Catalysed by ethanolaminephosphotransferase: 130572948, SELENOI; choline/ethanolamine phosphotransferase: CEPT1.
- trans-3-Hydroxy-L-proline <=> 1-Pyrroline-2-carboxylate. trans-3-Hydroxy-L-proline <=> 1-Pyrroline-2-carboxylate + H2O (R04374, EC 4.2.1.77). Catalysed by trans-L-3-hydroxyproline dehydratase: L3HYPDH (130582508).
- O-1-Alk-1-enyl-2-acyl-sn-glycero-3-phosphoethanolamine <=> 1-Alkyl-2-acylglycerophosphoethanolamine. 1-Alkyl-2-acylglycerophosphoethanolamine + 2 Ferrocytochrome b5 + Oxygen + 2 H+ <=> O-1-Alk-1-enyl-2-acyl-sn-glycero-3-phosphoethanolamine + 2 Ferricytochrome b5 + 2 H2O (R04571, EC 1.14.19.77). Catalysed by plasmanylethanolamine desaturase: PEDS1 (130586719).
- O-1-Alk-1-enyl-2-acyl-sn-glycero-3-phosphoethanolamine <=> 1-Alkenyl-2-acylglycerol. O-1-Alk-1-enyl-2-acyl-sn-glycero-3-phosphoethanolamine + CMP <=> 1-Alkenyl-2-acylglycerol + CDP-ethanolamine (R07384, EC 2.7.8.1). Catalysed by ethanolaminephosphotransferase: 130572948, SELENOI; choline/ethanolamine phosphotransferase: CEPT1.
- O-1-Alk-1-enyl-2-acyl-sn-glycero-3-phosphoethanolamine <=> 2-Acyl-1-(1-alkenyl)-sn-glycero-3-phosphate. O-1-Alk-1-enyl-2-acyl-sn-glycero-3-phosphoethanolamine + H2O <=> 2-Acyl-1-(1-alkenyl)-sn-glycero-3-phosphate + Ethanolamine (R07385, EC 3.1.4.4). Catalysed by phospholipase D1/2: PLD1; phospholipase D3/4: PLD4.
- Phosphatidylinositol-3,4,5-trisphosphate <=> 1-Phosphatidyl-D-myo-inositol 4,5-bisphosphate. Phosphatidylinositol-3,4,5-trisphosphate + H2O <=> 1-Phosphatidyl-D-myo-inositol 4,5-bisphosphate + Orthophosphate (R04513, EC 3.1.3.67). Catalysed by phosphatidylinositol-3,4,5-trisphosphate 3-phosphatase and dual-specificity protein phosphatase PTEN: PTEN.
- Phosphatidylinositol-3,4,5-trisphosphate <=> 1-Phosphatidyl-D-myo-inositol 4,5-bisphosphate. ATP + 1-Phosphatidyl-D-myo-inositol 4,5-bisphosphate <=> ADP + Phosphatidylinositol-3,4,5-trisphosphate (R04545, EC 2.7.1.153). Catalysed by phosphatidylinositol-4,5-bisphosphate 3-kinase catalytic subunit alpha/beta/delta: PIK3CD (130579313), PIK3CB (130580167), PIK3CA (130581543); phosphatidylinositol-4,5-bisphosphate 3-kinase catalytic subunit gamma: PIK3CG (130572676).
- D-Galactosyl-N-acetyl-D-galactosaminyl-(N-acetylneuraminyl)-D-galactosyl-D-glucosylceramide <=> N-Acetyl-D-galactosaminyl-(N-acetylneuraminyl)-D-galactosyl-D-glucosylceramide. D-Galactosyl-N-acetyl-D-galactosaminyl-(N-acetylneuraminyl)-D-galactosyl-D-glucosylceramide + H2O <=> N-Acetyl-D-galactosaminyl-(N-acetylneuraminyl)-D-galactosyl-D-glucosylceramide + D-Galactose (R04633, EC 3.2.1.23). Catalysed by beta-galactosidase: GLB1.
- N-Acetyl-D-galactosaminyl-(N-acetylneuraminyl)-D-galactosyl-D-glucosylceramide <=> GM3. N-Acetyl-D-galactosaminyl-(N-acetylneuraminyl)-D-galactosyl-D-glucosylceramide + H2O <=> GM3 + N-Acetyl-D-galactosamine (R04586, EC 3.2.1.52). Catalysed by hexosaminidase: HEXB, HEXA.
- GM3 <=> Lactosylceramide. Lactosylceramide + N-Acetylneuraminate <=> GM3 + H2O (R03491, EC 3.2.1.18). Catalysed by sialidase-2/3/4: NEU4, NEU2, NEU3.
- 17alpha,21-Dihydroxy-5beta-pregnane-3,11,20-trione <=> Cortisone. 17alpha,21-Dihydroxy-5beta-pregnane-3,11,20-trione + NADP+ <=> Cortisone + NADPH + H+ (R02893, EC 1.3.1.3). Catalysed by 3-oxo-5-beta-steroid 4-dehydrogenase: AKR1D1.
- Dihydrocortisol <=> Cortisol. Dihydrocortisol + NADP+ <=> Cortisol + NADPH + H+ (R02841, EC 1.3.1.3). Catalysed by 3-oxo-5-beta-steroid 4-dehydrogenase: AKR1D1.
- 21-Deoxycortisol <=> 11beta-Hydroxyprogesterone. 21-Deoxycortisol + [Oxidized NADPH---hemoprotein reductase] + H2O <=> 11beta-Hydroxyprogesterone + [Reduced NADPH---hemoprotein reductase] + Oxygen (R04852, EC 1.14.14.19). Catalysed by steroid 17alpha-monooxygenase / 17alpha-hydroxyprogesterone deacetylase: 130581524.
- 5-Hydroxyindoleacetaldehyde <=> 5-Hydroxyindoleacetate. 5-Hydroxyindoleacetaldehyde + NAD+ + H2O <=> 5-Hydroxyindoleacetate + H+ + NADH (R04903, EC 1.2.1.3). Catalysed by aldehyde dehydrogenase (NAD+): ALDH3A2, ALDH2, ALDH16A1; aldehyde dehydrogenase family 9 member A1: ALDH9A1; aldehyde dehydrogenase family 7 member A1: ALDH7A1.
- 5-Hydroxyindoleacetaldehyde <=> 5-Hydroxyindoleacetate. 5-Hydroxyindoleacetaldehyde + Oxygen + H2O <=> 5-Hydroxyindoleacetate + Hydrogen peroxide (R04904, EC 1.2.3.1). Catalysed by aldehyde oxidase: AOX1.
- 5-Hydroxykynurenamine <=> 4,6-Dihydroxyquinoline. 5-Hydroxykynurenamine + H2O + Oxygen <=> 4,6-Dihydroxyquinoline + Ammonia + Hydrogen peroxide + H2O (R04908, EC 1.4.3.4). Catalysed by monoamine oxidase: 130584568, 130584569.
- 5-Hydroxykynurenamine <=> 5-Hydroxykynurenine. 5-Hydroxykynurenamine + CO2 <=> 5-Hydroxykynurenine (R04909, EC 4.1.1.28). Catalysed by aromatic-L-amino-acid/L-tryptophan decarboxylase: DDC.
- Se-Methyl-L-selenocysteine <=> Methaneselenol. Se-Methyl-L-selenocysteine + H2O <=> Pyruvate + Ammonia + Methaneselenol (R09366, EC 4.4.1.1, 4.4.1.13). Catalysed by kynurenine---oxoglutarate transaminase / cysteine-S-conjugate beta-lyase / glutamine---phenylpyruvate transaminase: KYAT3; cystathionine gamma-lyase: CTH.
- L-Selenocystathionine <=> Selenohomocysteine. L-Selenocystathionine + H2O <=> Selenohomocysteine + Ammonia + Pyruvate (R04941, EC 4.4.1.13). Catalysed by kynurenine---oxoglutarate transaminase / cysteine-S-conjugate beta-lyase / glutamine---phenylpyruvate transaminase: KYAT3.
- Selenohomocysteine <=> L-Selenomethionine. Selenohomocysteine + 5-Methyltetrahydropteroyltri-L-glutamate <=> L-Selenomethionine + Tetrahydropteroyltri-L-glutamate (R09365, EC 2.1.1.13). Catalysed by 5-methyltetrahydrofolate--homocysteine methyltransferase: MTR.
- L-Selenomethionine <=> Methaneselenol. L-Selenomethionine + H2O <=> Methaneselenol + Ammonia + 2-Oxobutanoate (R04770, EC 4.4.1.1). Catalysed by cystathionine gamma-lyase: CTH.
- L-Selenomethionine <=> Selenomethionyl-tRNA(Met). ATP + L-Selenomethionine + tRNA(Met) <=> AMP + Diphosphate + Selenomethionyl-tRNA(Met) (R04773, EC 6.1.1.10). Catalysed by methionyl-tRNA synthetase: MARS2 (130578743), MARS1 (130587211).
- D-Urobilinogen <=> Bilirubin beta-diglucuronide. Bilirubin beta-diglucuronide + 2 H2O + 3 Reduced acceptor <=> D-Urobilinogen + 2 D-Glucuronate + 3 Acceptor (R04979, EC 3.2.1.31). Catalysed by beta-glucuronidase: GUSB.
- GA1 <=> GA2. GA1 + H2O <=> GA2 + D-Galactose (R05112, EC 3.2.1.23). Catalysed by beta-galactosidase: GLB1.
- GA2 <=> Lactosylceramide. GA2 + H2O <=> Lactosylceramide + N-Acetyl-D-galactosamine (R03492, EC 3.2.1.52). Catalysed by hexosaminidase: HEXB, HEXA.
- trans-3-Chloroacrylic acid <=> trans-3-Chloroallyl aldehyde. trans-3-Chloroallyl aldehyde + H2O <=> trans-3-Chloroacrylic acid + 2 H+ (R05237, EC 1.2.1.3). Catalysed by aldehyde dehydrogenase (NAD+): ALDH3A2, ALDH2, ALDH16A1.
- trans-3-Chloroallyl aldehyde <=> trans-3-Chloro-2-propene-1-ol. trans-3-Chloro-2-propene-1-ol + NAD+ <=> trans-3-Chloroallyl aldehyde + NADH + H+ (R05233, EC 1.1.1.1). Catalysed by S-(hydroxymethyl)glutathione dehydrogenase / alcohol dehydrogenase: 130573834.
- cis-3-Chloroacrylic acid <=> cis-3-Chloroallyl aldehyde. cis-3-Chloroallyl aldehyde + H2O <=> cis-3-Chloroacrylic acid + 2 H+ (R05238, EC 1.2.1.3). Catalysed by aldehyde dehydrogenase (NAD+): ALDH3A2, ALDH2, ALDH16A1.
- cis-3-Chloroallyl aldehyde <=> cis-3-Chloro-2-propene-1-ol. cis-3-Chloro-2-propene-1-ol + NAD+ <=> cis-3-Chloroallyl aldehyde + NADH + H+ (R05234, EC 1.1.1.1). Catalysed by S-(hydroxymethyl)glutathione dehydrogenase / alcohol dehydrogenase: 130573834.
- Chloroacetic acid <=> Chloroacetaldehyde. Chloroacetaldehyde + NAD+ + H2O <=> Chloroacetic acid + NADH + H+ (R05286, EC 1.2.1.3). Catalysed by aldehyde dehydrogenase (NAD+): ALDH3A2, ALDH2, ALDH16A1.
- 1-Phosphatidyl-1D-myo-inositol 3,5-bisphosphate <=> 1-Phosphatidyl-1D-myo-inositol 3-phosphate. ATP + 1-Phosphatidyl-1D-myo-inositol 3-phosphate <=> ADP + 1-Phosphatidyl-1D-myo-inositol 3,5-bisphosphate (R05802, EC 2.7.1.150). Catalysed by 1-phosphatidylinositol-3-phosphate 5-kinase: PIKFYVE (130572220).
- Sialyl-Tn antigen <=> Tn antigen. CMP-N-acetylneuraminate + Tn antigen <=> CMP + Sialyl-Tn antigen (R05911, EC 2.4.3.3). Catalysed by alpha-N-acetylgalactosaminide alpha-2,6-sialyltransferase (sialyltransferase 7A): ST6GALNAC1.
- GT1aalpha <=> GD1a. CMP-N-acetylneuraminate + GD1a <=> CMP + GT1aalpha (R05945). Catalysed by N-acetylgalactosaminide alpha-2,6-sialyltransferase (sialyltransferase 7F): ST6GALNAC6 (130578506).
- GQ1balpha <=> GT1b. CMP-N-acetylneuraminate + GT1b <=> CMP + GQ1balpha (R05951). Catalysed by N-acetylgalactosaminide alpha-2,6-sialyltransferase (sialyltransferase 7F): ST6GALNAC6.
- GD1a <=> GM1b. CMP-N-acetylneuraminate + GM1b <=> CMP + GD1a (R05959, EC 2.4.3.7). Catalysed by N-acetylgalactosaminide alpha-2,6-sialyltransferase (sialyltransferase 7C): ST6GALNAC3; N-acetylgalactosaminide alpha-2,6-sialyltransferase (sialyltransferase 7D): ST6GALNAC4; N-acetylgalactosaminide alpha-2,6-sialyltransferase (sialyltransferase 7E): ST6GALNAC5 (130589255); N-acetylgalactosaminide alpha-2,6-sialyltransferase (sialyltransferase 7F): ST6GALNAC6.

This pathway is Metabolic pathways - Malurus melanocephalus (red-backed fairy wren).
KEGG pathway mmea01100
